A KEGG organism pathway
Organism: Mesorhizobium sp. ANAO-SY3R2 (Prokaryotes > Bacteria > Alphaproteobacteria > Mesorhizobium)
Genes are placed on KEGG's reference pathway by orthology. The organism may not use every step.

Reactions
* di-trans,poly-cis-Undecaprenyl diphosphate => di-trans,poly-cis-Undecaprenyl phosphate. di-trans,poly-cis-Undecaprenyl diphosphate + H2O <=> di-trans,poly-cis-Undecaprenyl phosphate + Orthophosphate (R05627, EC 3.6.1.27). Catalysed by undecaprenyl-diphosphatase: ABSY17_23495.

This pathway is Teichoic acid biosynthesis - Mesorhizobium sp. ANAO-SY3R2.
KEGG pathway mess00552
Class: Metabolism > Glycan biosynthesis and metabolism
